Pathway: Flagellar assembly - Pseudomonas sp. Os17
KEGG pathway psos02040
Organism: Pseudomonas sp. Os17 (Prokaryotes > Bacteria > other Gammaproteobacteria > Pseudomonas)
Projected from a reference pathway through KEGG orthologs, so not all of it need apply to this organism.
Class: Cellular Processes > Cell motility

## Genes
fliE (POS17_1666): flagellar hook-basal body protein FliE [K02408]
fliF (POS17_1667): flagellar MS-ring protein [K02409]
fliG (POS17_1668): flagellar motor switch protein G [K02410]
fliH (POS17_1669): flagellar assembly protein H [K02411]
fliI (POS17_1670): flagellum-specific ATP synthase [K02412; EC 7.4.2.8]
fliJ (POS17_1671): flagellar biosynthesis chaperone [K02413]
fliK (POS17_1675): flagellar hook-length control protein FliK [K02414]
fliL (POS17_1676): flagellar basal body-associated protein FliL [K02415]
POS17_5921: flagellar basal body-associated protein FliL-like protein [K02415]
fliM (POS17_1677): flagellar motor switch protein FliM [K02416]
fliN (POS17_1678): flagellar motor switch protein [K02417]
POS17_1679: flagellar protein FliO [K02418]
fliP (POS17_1680): flagellar biosynthesis protein FliP [K02419]
fliQ (POS17_1681): flagellar biosynthesis protein FliQ [K02420]
fliR (POS17_1682): flagellar biosynthesis protein FliR [K02421]
flhA (POS17_1684): flagellar biosynthesis protein FlhA [K02400]
flhB (POS17_1683): flagellar biosynthesis protein FlhB [K02401]
flgA (POS17_4554): flagellar basal body P-ring biosynthesis protein FlgA [K02386]
flgB (POS17_4551): flagellar basal body rod protein FlgB [K02387]
flgC (POS17_4550): flagellar basal body rod protein FlgC [K02388]
flgD (POS17_4549): flagellar basal body rod modification protein [K02389]
flgE (POS17_4548): flagellar hook protein FlgE [K02390]
flgF (POS17_1635): flagellar basal body rod protein FlgF [K02391]
flgG (POS17_1636): flagellar basal body rod protein FlgG [K02392]
flgH (POS17_1637): flagellar basal body L-ring protein [K02393]
flgI (POS17_1638): flagellar basal body P-ring protein [K02394]
flgJ (POS17_1639): flagellar rod assembly protein/muramidase FlgJ [K02395]
flgK (POS17_1640): flagellar hook-associated protein FlgK [K02396]
flgL (POS17_1641): flagellar hook-associated protein FlgL [K02397]
POS17_4830: OmpA family protein [K21218]
POS17_1658: flagellin [K02406]
fliD (POS17_1660): flagellar hook-associated protein 2 [K02407]
fliS (POS17_1661): flagellar protein FliS [K02422]
POS17_1662: motility-related protein FliT [K02423]
POS17_0548: flagellar motor protein MotA [K02556]
motC (POS17_1692): flagellar motor protein [K02556]
motB (POS17_0549): flagellar motor protein MotB [K02557]
POS17_1693: flagellar motor protein MotD [K02557]
POS17_4555: anti-sigma-28 factor, FlgM [K02398]
POS17_4556: FlgN [K02399]
POS17_0259: cystine transporter subunit [K02424]
POS17_5857: periplasmic amino acid-binding protein, PAAT family [K02424]
POS17_5595: RNA polymerase sigma factor RpoD [K03086]
POS17_1663: flagellar regulator FleQ [K10941]
POS17_0921: RNA polymerase factor sigma-54 [K03092]
POS17_1665: sigma-54 dependent DNA-binding response regulator FleR [K10943]
fliA (POS17_1687): flagellar biosynthesis sigma factor [K02405]
